One subsystem of Sporosarcina_sp_MAG_02_testmultiplegenomes (TheMEMOLab/SalmonMicrobialGenomeAtlas_SMGA), a genome-scale metabolic model of an organism or community that the file does not name: 22 reactions and 24 genes.

reaction | equation | compartment | EC | gene rule | PMID
acetylornithine transaminase | N(2)-acetyl-L-ornithine + 2-Oxoglutarate ⇌ 2-acetamido-5-oxopentanoate + L-glutamate | cytosol | 2.6.1.11 | Sporosarcina_sp._MAG_02__testmultiplegenomes.RAST.CDS.2844 | -
glutamate 5-kinase | ATP + L-glutamate → ADP + L-Glutamate 5-phosphate | cytosol | 2.7.2.11 | Sporosarcina_sp._MAG_02__testmultiplegenomes.RAST.CDS.2429 | -
Glutamate-5-semialdehyde dehydrogenase, reversible | L-Glutamate 5-phosphate + H+ + NADPH ⇌ L-Glutamate 5-semialdehyde + NADP+ + phosphate | cytosol | - | Sporosarcina_sp._MAG_02__testmultiplegenomes.RAST.CDS.1625 | -
ornithine transacetylase | N(2)-acetyl-L-ornithine + L-glutamate ⇌ N-acetyl-L-glutamate(2-) + Ornithine | cytosol | 2.3.1.35 | Sporosarcina_sp._MAG_02__testmultiplegenomes.RAST.CDS.2842 | -
acetylglutamate kinase | N-acetyl-L-glutamate(2-) + ATP → N-acetyl-L-gamma-glutamyl phosphate(3-) + ADP | cytosol | 2.7.2.8 | Sporosarcina_sp._MAG_02__testmultiplegenomes.RAST.CDS.2843 | -
ornithine cyclodeaminase | Ornithine → Ammonium + L-proline | cytosol | 4.3.1.12 | Sporosarcina_sp._MAG_02__testmultiplegenomes.RAST.CDS.1652 | -
L-ProlineNADP+ 5-oxidoreductase | NADP+ + L-proline ⇌ 1-Pyrroline-5-carboxylate + 2 H+ + NADPH | cytosol | - | Sporosarcina_sp._MAG_02__testmultiplegenomes.RAST.CDS.1091 | -
L-Proline,2-oxoglutarate:oxygen oxidoreductase (4-hydroxylating) | 2-Oxoglutarate + O2 + L-proline → trans-4-hydroxy-L-proline + CO2 + Succinate | cytosol | - | Sporosarcina_sp._MAG_02__testmultiplegenomes.RAST.CDS.1375 | -
trans-4-Hydroxy-L-proline 2-epimerase | trans-4-hydroxy-L-proline ⇌ cis-4-Hydroxy-D-proline | cytosol | - | Sporosarcina_sp._MAG_02__testmultiplegenomes.RAST.CDS.95 | -
cis-4-Hydroxy-D-proline:oxygen oxidoreductase (deaminating) | cis-4-Hydroxy-D-proline + O2 → 1-Pyrroline-4-hydroxy-2-carboxylate + Hydrogen peroxide + H+ | cytosol | - | Sporosarcina_sp._MAG_02__testmultiplegenomes.RAST.CDS.94 | -
L-ProlineNAD+ 5-Oxidoreductase | NAD+ + L-proline → 1-Pyrroline-5-carboxylate + 2 H+ + NADH | cytosol | 1.5.1.2, 1.5.99.8 | Sporosarcina_sp._MAG_02__testmultiplegenomes.RAST.CDS.1091 | -
Proline Dehydrogenase | FAD + L-proline → 1-Pyrroline-5-carboxylate + FADH2 + H+ | cytosol | 1.5.-.-, 1.5.99.8 | Sporosarcina_sp._MAG_02__testmultiplegenomes.RAST.CDS.570 | -
ornithine transaminase | 2-Oxoglutarate + Ornithine → L-Glutamate 5-semialdehyde + L-glutamate | cytosol | 2.6.1.13 | Sporosarcina_sp._MAG_02__testmultiplegenomes.RAST.CDS.1691 | -
Adenosylmethionine Decarboxylase | S-Adenosyl-L-methionine + H+ → S-Adenosylmethioninamine + CO2 | cytosol | 4.1.1.50 | Sporosarcina_sp._MAG_02__testmultiplegenomes.RAST.CDS.1728 | -
allophanate hydrolase | Allophanate + H2O + 3 H+ → 2 CO2 + 2 Ammonium | cytosol | 3.5.1.54 | Sporosarcina_sp._MAG_02__testmultiplegenomes.RAST.CDS.1357 and Sporosarcina_sp._MAG_02__testmultiplegenomes.RAST.CDS.2902 | -
arginine decarboxylase | L-arginine + H+ → agmatinium(2+) + CO2 | cytosol | 4.1.1.19 | Sporosarcina_sp._MAG_02__testmultiplegenomes.RAST.CDS.1729 | -
agmatinase | agmatinium(2+) + H2O → Putrescine + Urea | cytosol | 3.5.3.11 | Sporosarcina_sp._MAG_02__testmultiplegenomes.RAST.CDS.1731 | -
carboxyspermidine:NADP+ oxidoreductase | L-Aspartate 4-semialdehyde + NADPH + Putrescine ⇌ Carboxyspermidine + H2O + NADP+ | cytosol | 1.5.1.43 | Sporosarcina_sp._MAG_02__testmultiplegenomes.RAST.CDS.1071 or Sporosarcina_sp._MAG_02__testmultiplegenomes.RAST.CDS.1732 | -
carboxyspermidine decarboxylase | Carboxyspermidine + 2 H+ → CO2 + Spermidine | cytosol | 4.1.1, 4.1.1.96 | Sporosarcina_sp._MAG_02__testmultiplegenomes.RAST.CDS.1072 | -
methylthioadenosine nucleosidase | 5-Methylthioadenosine + H2O → 5-Methylthio-D-ribose + Adenine | cytosol | 3.2.2.16, 3.2.2.9 | (Sporosarcina_sp._MAG_02__testmultiplegenomes.RAST.CDS.880 or Sporosarcina_sp._MAG_02__testmultiplegenomes.RAST.CDS.2646) and (Sporosarcina_sp._MAG_02__testmultiplegenomes.RAST.CDS.880 or Sporosarcina_sp._MAG_02__testmultiplegenomes.RAST.CDS.2646) | -
5-methylthioribose kinase | 5-Methylthio-D-ribose + ATP → 5-Methylthio-5-deoxy-D-ribose 1-phosphate + ADP + H+ | cytosol | 2.7.1.100 | Sporosarcina_sp._MAG_02__testmultiplegenomes.RAST.CDS.2157 | -
5-Methylthioribose-1-Phosphate Isomerase | 5-Methylthio-5-deoxy-D-ribose 1-phosphate ⇌ 5-Methylthio-5-deoxy-D-ribulose 1-phosphate | cytosol | 5.3.1.23 | Sporosarcina_sp._MAG_02__testmultiplegenomes.RAST.CDS.1975 | -

Subsystem: Arginine and proline metabolism